# Cardiolipin Biosynthesis CL(16:1(9Z)/18:1(11Z)/16:1(9Z)/22:5(4Z,7Z,10Z,13Z,16Z)) (SMP0093111, PW094132)

Organism: Rattus norvegicus
Category: Metabolic

## Reactions
1. NADH + Dihydroxyacetone phosphate + Hydrogen Ion => NAD + Glycerol 3-phosphate; catalyst: Glycerol-3-phosphate dehydrogenase [NAD(+)], cytoplasmic (Gpd1l)
2. Palmitoleyl-CoA + Glycerol 3-phosphate => Coenzyme A + LPA(16:1(9Z)/0:0); catalyst: Glycerol-3-phosphate acyltransferase 2, mitochondrial (Gpat2)
3. LPA(16:1(9Z)/0:0) + cis-Vaccenoyl-CoA => Coenzyme A + PA(16:1(9Z)/18:1(11Z)); catalyst: 1-acylglycerol-3-phosphate O-acyltransferase 1
4. Transport: PA(16:1(9Z)/18:1(11Z)) [Mitochondrial Outer Membrane] => PA(16:1(9Z)/18:1(11Z)) [Mitochondrial Inner Membrane]
5. PA(16:1(9Z)/18:1(11Z)) + Cytidine triphosphate => CDP-DG(16:1(9Z)/18:1(11Z)) + Pyrophosphate; catalyst: Phosphatidate cytidylyltransferase (Cds2); EC 2.7.7.41
6. CDP-DG(16:1(9Z)/18:1(11Z)) + Glycerol 3-phosphate => Cytidine monophosphate + PGP(16:1(9Z)/18:1(11Z)); catalyst: CDP-diacylglycerol--glycerol-3-phosphate 3-phosphatidyltransferase (Pgs1); EC 2.7.8.5
7. Water + PGP(16:1(9Z)/18:1(11Z)) => PG(16:1(9Z)/18:1(11Z)) + Phosphate; catalyst: Phosphatidylglycerophosphatase and protein-tyrosine phosphatase 1 (Ptpmt1)
8. PG(16:1(9Z)/18:1(11Z)) + CDP-DG(16:1(9Z)/22:5(4Z,7Z,10Z,13Z,16Z)) => Cytidine monophosphate + CL(16:1(9Z)/18:1(11Z)/16:1(9Z)/22:5(4Z,7Z,10Z,13Z,16Z)); catalyst: Cardiolipin synthase (CMP-forming) (Crls1)

## Linked pathways
Glycolysis via Dihydroxyacetone phosphate

## Proteins
Phosphatidate cytidylyltransferase (Cds2, G3V8W2); Phosphatidylglycerophosphatase and protein-tyrosine phosphatase 1 (Ptpmt1, G3V7B6); CDP-diacylglycerol--glycerol-3-phosphate 3-phosphatidyltransferase (Pgs1, D4A5W8); Cardiolipin synthase (CMP-forming) (Crls1, Q5U2V5); Glycerol-3-phosphate dehydrogenase [NAD(+)] (Gpd1l, D3ZAP9); Glycerol-3-phosphate acyltransferase 2, mitochondrial (Gpat2, D3ZI76); 1-acylglycerol-3-phosphate O-acyltransferase 1

## Metabolites
CDP-DG(16:1(9Z)/18:1(11Z)); CDP-DG(16:1(9Z)/22:5(4Z,7Z,10Z,13Z,16Z)); CL(16:1(9Z)/18:1(11Z)/16:1(9Z)/22:5(4Z,7Z,10Z,13Z,16Z)); Coenzyme A; Cytidine monophosphate; Cytidine triphosphate; Dihydroxyacetone phosphate; Glycerol 3-phosphate; Hydrogen Ion; LPA(16:1(9Z)/0:0); NAD; NADH; PA(16:1(9Z)/18:1(11Z)); PG(16:1(9Z)/18:1(11Z)); PGP(16:1(9Z)/18:1(11Z)); Palmitoleyl-CoA; Phosphate; Pyrophosphate; Water; cis-Vaccenoyl-CoA

## Description
Cardiolipin (CL) is an important component of the inner mitochondrial membrane where it constitutes about 20% of the total lipid composition. It is essential for the optimal function of numerous enzymes that are involved in mitochondrial energy metabolism (Wikipedia). Cardiolipin biosynthesis occurs mainly in the mitochondria, but there also exists an alternative synthesis route for CDP-diacylglycerol that takes place in the endoplasmic reticulum. This second route may supplement this pathway. All membrane-localized enzymes are coloured dark green in the image. First, dihydroxyacetone phosphate (or glycerone phosphate) from glycolysis is used by the cytosolic enzyme glycerol-3-phosphate dehydrogenase [NAD(+)] to synthesize sn-glycerol 3-phosphate. Second, the mitochondrial outer membrane enzyme glycerol-3-phosphate acyltransferase esterifies an acyl-group to the sn-1 position of sn-glycerol 3-phosphate to form 1-acyl-sn-glycerol 3-phosphate (lysophosphatidic acid or LPA). Third, the enzyme 1-acyl-sn-glycerol-3-phosphate acyltransferase converts LPA into phosphatidic acid (PA or 1,2-diacyl-sn-glycerol 3-phosphate) by esterifying an acyl-group to the sn-2 position of the glycerol backbone. PA is then transferred to the inner mitochondrial membrane to continue cardiolipin synthesis. Fourth, magnesium-dependent phosphatidate cytidylyltransferase catalyzes the conversion of PA into CDP-diacylglycerol. Fifth, CDP-diacylglycerol--glycerol-3-phosphate 3-phosphatidyltransferase synthesizes phosphatidylglycerophosphate (PGP). Sixth, phosphatidylglycerophosphatase and protein-tyrosine phosphatase dephosphorylates PGP to form phosphatidylglycerol (PG). Last, cardiolipin synthase catalyzes the synthesis of cardiolipin by transferring a phosphatidyl group from a second CDP-diacylglycerol to PG. It requires a divalent metal cation cofactor.